autoinducer AI-2 biosynthesis I in an organism or community that the file does not name
Subsystem of C_beijerinckii_791 (DriesClose/Validation-PaRMMoSaHN), a genome-scale metabolic model of an organism or community that the file does not name. It holds 6 reactions and 2 genes.

1. S-Adenosyl-L-homocysteine homocysteinylribohydrolase, EC 3.2.2.9
   H2O + S-Adenosyl-homocysteine <-> Adenine + S-Ribosylhomocysteine  (cytosol)
   Genes: HFBJIN_25180
   KEGG R00194; MetaNetX MNXR95625

2. Methylthioadenosine methylthioribohydrolase, EC 3.2.2.9, 3.2.2.16
   H2O + 5-Methylthioadenosine <-> Adenine + 5-Methylthio-D-ribose  (cytosol)
   Genes: HFBJIN_25180
   KEGG R01401; MetaNetX MNXR101744

3. 5'-deoxyadenosine nuclosidase, EC 3.2.2.9
   H2O + 5'-Deoxyadenosine <-> Adenine + 5'-deoxyribose  (cytosol)
   Genes: HFBJIN_25180
   MetaNetX MNXR95069

4. 5'-deoxyadenosine nuclosidase, EC 3.2.2.9
   H2O + 5'-Deoxyadenosine <-> Adenine + 5-Deoxy-D-ribose  (cytosol)
   Genes: HFBJIN_25180
   MetaNetX MNXR95069

5. S-(5-deoxy-D-ribos-5-yl)-L-homocysteine homocysteine-lyase, EC 4.4.1.21, 3.13.1.2
   H2O + S-Ribosylhomocysteine <-> Homocysteine + D-Ribose  (cytosol)
   Genes: HFBJIN_06930

6. S-ribosylhomocysteine lyase, EC 4.4.1.21, 3.13.1.2
   S-Ribosylhomocysteine <-> Homocysteine + 4-5-dihydroxy-2-3-pentanedione  (cytosol)
   Genes: HFBJIN_06930
   KEGG R01291; MetaNetX MNXR104026